Histidine metabolism in Firmicutes bacterium CAG:882
Subsystem of 1262991.0 (lanl/friendlyNets), a genome-scale metabolic model of Firmicutes bacterium CAG:882. It holds 11 reactions and 11 genes.
The model file names no subsystems; reactions are grouped by the subsystem or pathway that their identifiers have in BiGG, VMH, KEGG or MetaCyc, so a group may be only a fragment of its pathway.

- L-histidinol-phosphate + 2-Oxoglutarate ⇌ imidazole acetol-phosphate + L-Glutamate in the cytosol. 5-Amino-2-oxopentanoate:2-oxoglutarate aminotransferase (EC 2.6.1.9), encoded by CDD66730.1.
- ATP + PRPP → Phosphoribosyl-ATP + PPi + H+ in the cytosol. 1-(5-phospho-D-ribosyl)-ATP:diphosphate phospho-alpha-D-ribosyl-transferase (EC 2.4.2.17), encoded by CDD66055.1 or CDD66056.1.
- H2O + Phosphoribosyl-ATP → PPi + 2 H+ + Phosphoribosyl-AMP in the cytosol. Phosphoribosyl-ATP pyrophosphohydrolase (EC 3.6.1.31), encoded by CDD66052.1.
- Phosphoribosyl-AMP + H2O ⇌ phosphoribosylformiminoaicar-phosphate in the cytosol. 1-(5-phospho-D-ribosyl)-AMP 1,6-hydrolase (EC 3.5.4.19), encoded by CDD66052.1.
- H+ + phosphoribosylformiminoaicar-phosphate ⇌ phosphoribulosylformimino-AICAR-phosphate in the cytosol. N-(5'-Phospho-D-ribosylformimino)-5-amino-1- (5''-phospho-D-ribosyl)-4-imidazolecarboxamide ketol-isomerase (EC 5.3.1.16), encoded by CDD65704.1.
- L-Glutamine + phosphoribulosylformimino-AICAR-phosphate → D-erythro-imidazol-glycerol-phosphate + L-Glutamate + 2 H+ + AICAR in the cytosol. Imidazole-glycerol-3-phosphate synthase (EC 2.4.2.-, 4.1.3.-, 4.3.2.10), encoded by CDD65666.1 or CDD65665.1.
- D-erythro-imidazol-glycerol-phosphate → H2O + imidazole acetol-phosphate in the cytosol. D-erythro-1-(Imidazol-4-yl)glycerol 3-phosphate hydro-lyase (EC 4.2.1.19), encoded by CDD66053.1.
- H2O + L-histidinol-phosphate → L-Histidinol + Phosphate in the cytosol. L-Histidinol-phosphate phosphohydrolase (EC 3.1.3.15), encoded by CDD63302.1.
- NAD + L-Histidinol ⇌ L-Histidinal + NADH + H+ in the cytosol. L-Histidinol:NAD+ oxidoreductase (EC 1.1.1.23), encoded by CDD66054.1.
- H2O + NAD + L-Histidinal → L-Histidine + NADH + 2 H+ in the cytosol. L-Histidinal:NAD+ oxidoreductase (EC 1.1.1.23), encoded by CDD66054.1.
- Imidazole acetaldehyde + H2O + NAD → 4-Imidazoleacetate + NADH + 2 H+ in the cytosol. Imidazole acetaldehyde:NAD+ oxidoreductase (EC 1.2.1.3), encoded by CDD66400.1.